Cardiolipin Biosynthesis CL(8:0/i-13:0/i-17:0/a-25:0) (SMP0433111)

Organism: Mus musculus
Category: Metabolite Pathway / Metabolic

Summary:
Cardiolipin (CL) is an important component of the inner mitochondrial membrane where it constitutes about 20% of the total lipid composition. It is essential for the optimal function of numerous enzymes that are involved in mitochondrial energy metabolism (Wikipedia). Cardiolipin biosynthesis occurs mainly in the mitochondria, but there also exists an alternative synthesis route for CDP-diacylglycerol that takes place in the endoplasmic reticulum. This second route may supplement this pathway. All membrane-localized enzymes are coloured dark green in the image. First, dihydroxyacetone phosphate (or glycerone phosphate) from glycolysis is used by the cytosolic enzyme glycerol-3-phosphate dehydrogenase [NAD(+)] to synthesize sn-glycerol 3-phosphate. Second, the mitochondrial outer membrane enzyme glycerol-3-phosphate acyltransferase esterifies an acyl-group to the sn-1 position of sn-glycerol 3-phosphate to form 1-acyl-sn-glycerol 3-phosphate (lysophosphatidic acid or LPA). Third, the enzyme 1-acyl-sn-glycerol-3-phosphate acyltransferase converts LPA into phosphatidic acid (PA or 1,2-diacyl-sn-glycerol 3-phosphate) by esterifying an acyl-group to the sn-2 position of the glycerol backbone. PA is then transferred to the inner mitochondrial membrane to continue cardiolipin synthesis. Fourth, magnesium-dependent phosphatidate cytidylyltransferase catalyzes the conversion of PA into CDP-diacylglycerol. Fifth, CDP-diacylglycerol--glycerol-3-phosphate 3-phosphatidyltransferase synthesizes phosphatidylglycerophosphate (PGP). Sixth, phosphatidylglycerophosphatase and protein-tyrosine phosphatase dephosphorylates PGP to form phosphatidylglycerol (PG). Last, cardiolipin synthase catalyzes the synthesis of cardiolipin by transferring a phosphatidyl group from a second CDP-diacylglycerol to PG. It requires a divalent metal cation cofactor.

References:
PMID 3027100, PMID 3755721, PMID 3015943, PMID 1721057, PMID 16682971, PMID 16141072